EMBL GEMs Mycoplasma glycophilum ATCC 35277: Nucleotide Salvage Pathway
Organism: Mycoplasma glycophilum ATCC 35277
51 reactions and 15 genes.
The model file names no subsystems; reactions are grouped by the subsystem or pathway that their identifiers have in BiGG, VMH, KEGG or MetaCyc, so a group may be only a fragment of its pathway.

1. Adenylate kinase, EC 2.7.4.3
   AMP + ATP <-> 2 ADP  (cytosol)
   Genes: WP_027333500.1

2. Adentylate kinase (GTP), EC 2.7.4.4
   AMP + GTP <-> ADP + GDP  (cytosol)
   Genes: WP_027333500.1

3. Adentylate kinase (ITP)
   AMP + ITP <-> ADP + IDP  (cytosol)
   Genes: WP_027333500.1

4. Adenosine kinase, EC 2.7.1.74
   Adenosine + ATP -> ADP + AMP + H+  (cytosol)
   Genes: WP_027333500.1

5. CMP nucleosidase, EC 3.2.2.10
   CMP + H2O -> Cytosine + Alpha-D-Ribose 5-phosphate  (cytosol)

6. Cytidine deaminase, EC 3.5.4.5
   Cytidine + H+ + H2O -> Ammonium + Uridine  (cytosol)
   Genes: WP_044888832.1

7. Pyrimidine-nucleoside phosphorylase (uracil), EC 2.4.2.3
   Phosphate + Uridine <-> Alpha-D-Ribose 1-phosphate + Uracil  (cytosol)
   Genes: WP_027333637.1

8. Purine-nucleoside phosphorylase (Adenosine), EC 2.4.2.1
   Adenosine + Phosphate <-> Adenine + Alpha-D-Ribose 1-phosphate  (cytosol)
   Genes: WP_027333636.1

9. Adenine phosphoribosyltransferase, EC 2.4.2.8
   Adenine + 5-Phospho-alpha-D-ribose 1-diphosphate -> AMP + Diphosphate  (cytosol)
   Genes: WP_027333739.1

10. Purine-nucleoside phosphorylase (Deoxyadenosine), EC 2.4.2.1
   Deoxyadenosine + Phosphate <-> 2-Deoxy-D-ribose 1-phosphate + Adenine  (cytosol)
   Genes: WP_027333636.1

11. Deoxyuridine phosphorylase, EC 2.4.2.4
   Deoxyuridine + Phosphate <-> 2-Deoxy-D-ribose 1-phosphate + Uracil  (cytosol)
   Genes: WP_027333636.1 or WP_027333637.1

12. Purine-nucleoside phosphorylase (Deoxyguanosine), EC 2.4.2.4
   Deoxyguanosine + Phosphate <-> 2-Deoxy-D-ribose 1-phosphate + Guanine  (cytosol)
   Genes: WP_027333636.1

13. Purine-nucleoside phosphorylase (Deoxyinosine), EC 2.4.2.4
   Deoxyinosine + Phosphate <-> 2-Deoxy-D-ribose 1-phosphate + Hypoxanthine  (cytosol)
   Genes: WP_027333636.1

14. Thymidine phosphorylase, EC 2.4.2.4
   Phosphate + Thymidine <-> 2-Deoxy-D-ribose 1-phosphate + Thymine  (cytosol)
   Genes: WP_027333637.1

15. Hypoxanthine phosphoribosyltransferase (Hypoxanthine), EC 2.4.2.8
   Hypoxanthine + 5-Phospho-alpha-D-ribose 1-diphosphate -> IMP + Diphosphate  (cytosol)
   Genes: WP_027333507.1

16. 5'-nucleotidase (IMP), EC 3.1.3.5
   H2O + IMP -> Inosine + Phosphate  (cytosol)

17. Purine-nucleoside phosphorylase (Inosine), EC 2.4.2.15
   Inosine + Phosphate <-> Hypoxanthine + Alpha-D-Ribose 1-phosphate  (cytosol)
   Genes: WP_027333636.1

18. Purine-nucleoside phosphorylase (Guanosine), EC 2.4.2.15
   Guanosine + Phosphate <-> Guanine + Alpha-D-Ribose 1-phosphate  (cytosol)
   Genes: WP_027333636.1

19. Guanine phosphoribosyltransferase, EC 2.4.2.8
   Guanine + 5-Phospho-alpha-D-ribose 1-diphosphate -> GMP + Diphosphate  (cytosol)
   Genes: WP_027333507.1 or WP_027333739.1

20. Guanylate kinase (GMP:ATP), EC 2.7.4.8
   ATP + GMP <-> ADP + GDP  (cytosol)
   Genes: WP_044888945.1

21. Purine-nucleoside phosphorylase (Xanthosine), EC 2.4.2.1
   Phosphate + Xanthosine <-> Alpha-D-Ribose 1-phosphate + Xanthine  (cytosol)
   Genes: WP_027333636.1

22. Uracil phosphoribosyltransferase, EC 2.4.2.9
   5-Phospho-alpha-D-ribose 1-diphosphate + Uracil -> Diphosphate + UMP  (cytosol)
   Genes: WP_027333741.1

23. UMP kinase, EC 2.7.4.4
   ATP + UMP <-> ADP + UDP  (cytosol)
   Genes: WP_027333565.1 or WP_027333723.1

24. Cytidylate kinase (CMP), EC 2.7.4.25
   ATP + CMP <-> ADP + CDP  (cytosol)
   Genes: WP_027333565.1

25. Ribonucleoside-diphosphate reductase (CDP), EC 1.17.4.1
   CDP + Reduced thioredoxin -> DCDP + H2O + Oxidized thioredoxin  (cytosol)
   Genes: WP_027333561.1

26. Cytidylate kinase (dCMP), EC 2.7.4.25
   ATP + DCMP <-> ADP + DCDP  (cytosol)
   Genes: WP_027333565.1

27. Deoxyadenylate kinase, EC 2.7.4.3
   ATP + DAMP <-> ADP + DADP  (cytosol)
   Genes: WP_027333500.1

28. Deoxyguanylate kinase (dGMP:ATP), EC 2.7.4.8
   ATP + DGMP <-> ADP + DGDP  (cytosol)
   Genes: WP_044888945.1

29. Deoxyuridine kinase (ATP:Deoxyuridine), EC 2.7.1.21
   ATP + Deoxyuridine -> ADP + DUMP + H+  (cytosol)
   Genes: WP_027333663.1

30. Uridylate kinase (dUMP), EC 2.7.4.9
   ATP + DUMP <-> ADP + DUDP  (cytosol)
   Genes: WP_027333565.1 or WP_027333723.1 or WP_027333900.1

31. Nucleoside-diphosphate kinase (ATP:dUDP), EC 2.7.4.6
   ATP + DUDP <-> ADP + DUTP  (cytosol)

32. DUTP diphosphatase, EC 3.6.1.23
   DUTP + H2O -> DUMP + H+ + Diphosphate  (cytosol)

33. Nucleoside-diphosphate kinase (ATP:UDP), EC 2.7.4.6
   ATP + UDP <-> ADP + UTP  (cytosol)

34. Ribonucleoside triphosphate reductase  UTP, EC 1.17.4.2
   Reduced thioredoxin + UTP -> DUTP + H2O + Oxidized thioredoxin  (cytosol)
   Genes: WP_027333561.1

35. Nicotinate-nucleotide adenylyltransferase, EC 2.7.7.18
   ATP + H+ + Nicotinate D-ribonucleotide <-> Deamino-NAD+ + Diphosphate  (cytosol)
   Genes: WP_027333813.1

36. 5'-nucleotidase (dAMP), EC 3.1.3.89
   DAMP + H2O -> Deoxyadenosine + Phosphate  (cytosol)

37. 5'-nucleotidase (dGMP), EC 3.1.3.89
   DGMP + H2O -> Deoxyguanosine + Phosphate  (cytosol)

38. Nucleoside-triphosphatase (ITP), EC 3.6.1.5
   H2O + ITP -> H+ + IDP + Phosphate  (cytosol)
   Genes: WP_027333844.1

39. Nucleoside-triphosphatase (GTP), EC 3.6.5.6
   GTP + H2O -> GDP + H+ + Phosphate  (cytosol)
   Genes: WP_027333844.1

40. Nucleoside-triphosphatase (CTP), EC 3.6.1.5
   CTP + H2O -> CDP + H+ + Phosphate  (cytosol)
   Genes: WP_027333844.1

41. Ribonucleoside-diphosphate reductase (ADP), EC 1.17.4.1
   ADP + Reduced thioredoxin -> DADP + H2O + Oxidized thioredoxin  (cytosol)
   Genes: WP_027333561.1

42. Ribonucleoside-diphosphate reductase (GDP), EC 1.17.4.1
   GDP + Reduced thioredoxin -> DGDP + H2O + Oxidized thioredoxin  (cytosol)
   Genes: WP_027333561.1

43. Ribonucleoside-diphosphate reductase (UDP), EC 1.17.4.1
   Reduced thioredoxin + UDP -> DUDP + H2O + Oxidized thioredoxin  (cytosol)
   Genes: WP_027333561.1

44. Ribonucleoside triphosphate reductase  ATP, EC 1.17.4.2
   ATP + Reduced thioredoxin -> DATP + H2O + Oxidized thioredoxin  (cytosol)
   Genes: WP_027333561.1

45. Ribonucleoside triphosphate reductase  GTP, EC 1.17.4.2
   GTP + Reduced thioredoxin -> DGTP + H2O + Oxidized thioredoxin  (cytosol)
   Genes: WP_027333561.1

46. Ribonucleoside triphosphate reductase  CTP, EC 1.17.4.2
   CTP + Reduced thioredoxin -> DCTP + H2O + Oxidized thioredoxin  (cytosol)
   Genes: WP_027333561.1

47. Xanthosine hydrolase, EC 3.2.2.1
   H2O + Xanthosine -> D-Ribose + Xanthine  (cytosol)

48. DTMP kinase, EC 2.7.4.9
   ATP + DTMP <-> ADP + DTDP  (cytosol)
   Genes: WP_027333900.1

49. Nucleoside-diphosphate kinase (ATP:dTDP), EC 2.7.4.6
   ATP + DTDP <-> ADP + DTTP  (cytosol)

50. 5'-nucleotidase (dTMP), EC 3.1.3.89
   DTMP + H2O -> Phosphate + Thymidine  (cytosol)

51. Thymidine kinase (ATP:thymidine), EC 2.7.1.21
   ATP + Thymidine -> ADP + DTMP + H+  (cytosol)
   Genes: WP_027333663.1